Methanosarcina_barkeri_str._fusaro_SEED_model (yw595/SEED): XXBOB
Organism: Methanosarcina barkeri str. Fusaro
7 reactions and 8 genes.
The model file names no subsystems; reactions are grouped by the subsystem or pathway that their identifiers have in BiGG, VMH, KEGG or MetaCyc, so a group may be only a fragment of its pathway.

- 2-Oxoglutarate + L-histidinol-phosphate ⇌ L-Glutamate + imidazole acetol-phosphate in the cytosol. 5-Amino-2-oxopentanoate:2-oxoglutarate aminotransferase (EC 2.6.1.9), encoded by peg.392.
- ATP + PRPP → PPi + Phosphoribosyl-ATP in the cytosol. 1-(5-Phospho-D-ribosyl)-ATP:pyrophosphate phosphoribosyl-transferase (EC 2.4.2.17), encoded by peg.1318.
- H2O + Phosphoribosyl-ATP → PPi + Phosphoribosyl-AMP in the cytosol. Phosphoribosyl-ATP pyrophosphohydrolase (EC 3.6.1.31), encoded by peg.1733 and peg.3108.
- H2O + Phosphoribosyl-AMP ⇌ phosphoribosylformiminoaicar-phosphate in the cytosol. 1-(5-phospho-D-ribosyl)-AMP 1,6-hydrolase (EC 3.5.4.19), encoded by peg.1733 and peg.3108.
- phosphoribosylformiminoaicar-phosphate ⇌ phosphoribulosylformimino-AICAR-phosphate in the cytosol. N-(5'-Phospho-D-ribosylformimino)-5-amino-1- (EC 5.3.1.16), encoded by peg.1317.
- L-Glutamine + phosphoribulosylformimino-AICAR-phosphate → L-Glutamate + H+ + D-erythro-imidazol-glycerol-phosphate + AICAR in the cytosol. Imidazole-glycerol-3-phosphate synthase (EC 2.4.2.-, 4.1.3.-, 4.3.2.10), encoded by peg.1802 and peg.2167.
- D-erythro-imidazol-glycerol-phosphate → H2O + imidazole acetol-phosphate in the cytosol. D-erythro-1-(Imidazol-4-yl)glycerol 3-phosphate hydro-lyase (EC 4.2.1.19), encoded by peg.1316.

Genes: peg.392, peg.1318, peg.1733, peg.3108, peg.1317, peg.1316, peg.1802, peg.2167